One subsystem of Oxford Tomato Core Model (ljs1002/Shameer-et-al-Productivity-potential-of-CAM), a genome-scale metabolic model of an organism or community that the file does not name: 3 reactions and 5 genes.

- 0.9 ATP + HOMO-SER + 0.1 aATP -> 0.2 aADP + O-PHOSPHO-L-HOMOSERINE + 0.9 H+ + 0.8 ADP in the plastid. HOMOSERKIN-RXN:Homoserine kinase (EC 2.7.1.39), encoded by SOLYC04G008760.1.
- O-PHOSPHO-L-HOMOSERINE + L-Cysteine -> Pi + L-CYSTATHIONINE in the plastid. CYSPH-RXN:NIL, no gene assigned.
- L-CYSTATHIONINE + H2O -> Pyruvate + NH3 + HOMO-CYS in the plastid. CYSTATHIONINE-BETA-LYASE-RXN:Cystathionine β-lyase (EC 4.4.1.8), encoded by (SOLYC10G079720.1) or (SOLYC04G055230.1) or (SOLYC05G021500.1) or (SOLYC08G066620.2).

Genes: SOLYC04G008760.1, SOLYC10G079720.1, SOLYC04G055230.1, SOLYC05G021500.1, SOLYC08G066620.2

Subsystem: methionine biosynthesis II